Purine synthesis in Enterococcus faecium UAA1023
Subsystem of AGORA2 Enterococcus faecium UAA1023, a genome-scale metabolic model of Enterococcus faecium UAA1023, version 2.01. It holds 11 reactions and 12 genes.

1. adenylsuccinate lyase (ADSL1r), EC 4.3.2.2
   N6-(1,2-Dicarboxyethyl)-AMP <=> AMP + Fumarate  (cytosol)
   Genes: U9U_RS17130

2. adenylosuccinate lyase (ADSL2r), EC 4.3.2.2
   (S)-2-[5-Amino-1-(5-phospho-D-ribosyl)imidazole-4-carboxamido]succinate <=> 5-Amino-1-(5-Phospho-D-ribosyl)imidazole-4-carboxamide + Fumarate  (cytosol)
   Genes: U9U_RS17130

3. Phosphoribosylaminoimidazolecarboxamide Formyltransferase (AICART), EC 2.1.2.3
   10-Formyltetrahydrofolate + 5-Amino-1-(5-Phospho-D-ribosyl)imidazole-4-carboxamide <=> 5-Formamido-1-(5-phospho-D-ribosyl)imidazole-4-carboxamide + 5,6,7,8-Tetrahydrofolate  (cytosol)
   Genes: 1158549.3.2472_12.peg

4. IMP Cyclohydrolase (IMPC), EC 2.1.2.3, 3.5.4.10
   H2O + IMP <=> 5-Formamido-1-(5-phospho-D-ribosyl)imidazole-4-carboxamide  (cytosol)
   Genes: 1158549.3.2472_12.peg

5. Glutamine Phosphoribosyldiphosphate Amidotransferase (GLUPRT), EC 2.4.2.14
   L-glutamine + H2O + 5-Phospho-alpha-D-ribose 1-diphosphate => L-glutamate + Diphosphate + 5-Phospho-beta-D-ribosylamine  (cytosol)
   Genes: 1158549.3.2475.peg

6. phosphoribosylglycinamide synthetase (PRAGS), EC 6.3.4.13
   ATP + Glycine + 5-Phospho-beta-D-ribosylamine => ADP + N1-(5-Phospho-D-ribosyl)glycinamide + H+ + phosphate  (cytosol)
   Genes: 1158549.3.2471.peg

7. phosphoribosylglycinamide formyltransferase, irreversible (GARFTi), EC 2.1.2.2
   10-Formyltetrahydrofolate + N1-(5-Phospho-D-ribosyl)glycinamide => N2-Formyl-N1-(5-phospho-D-ribosyl)glycinamide + H+ + 5,6,7,8-Tetrahydrofolate  (cytosol)
   Genes: 1158549.3.2473_3.peg

8. Phosphoribosylformylglycinamidine Synthase (PRFGS), EC 6.3.5.3
   ATP + N2-Formyl-N1-(5-phospho-D-ribosyl)glycinamide + L-glutamine + H2O => ADP + 2-(Formamido)-N1-(5-phospho-D-ribosyl)acetamidine + L-glutamate + H+ + phosphate  (cytosol)
   Genes: 1158549.3.2476_5.peg or 1158549.3.2477_6.peg or 1158549.3.2478_7.peg

9. phosphoribosylaminoimidazole synthase (PRAIS), EC 6.3.3.1
   ATP + 2-(Formamido)-N1-(5-phospho-D-ribosyl)acetamidine => ADP + 5-amino-1-(5-phospho-D-ribosyl)imidazole + 2 H+ + phosphate  (cytosol)
   Genes: 1158549.3.2474_8.peg

10. Phosphoribosylaminoimidazole carboxylase (AIRC4), EC 4.1.1.21
   5-amino-1-(5-phospho-D-ribosyl)imidazole + ATP + Bicarbonate => 5-amino-1-(5-phospho-D-ribosyl)imidazole-4-carboxylate + ADP + H+ + phosphate  (cytosol)
   Genes: 1158549.3.2482_9.peg or 1158549.3.2483_22.peg

11. phosphoribosylaminoimidazolesuccinocarboxamide synthase (PRASCSi), EC 6.3.2.6
   5-amino-1-(5-phospho-D-ribosyl)imidazole-4-carboxylate + L-aspartate + ATP => (S)-2-[5-Amino-1-(5-phospho-D-ribosyl)imidazole-4-carboxamido]succinate + ADP + H+ + phosphate  (cytosol)
   Genes: 1158549.3.2479_10.peg